Cardiolipin Biosynthesis CL(i-16:0/a-17:0/i-20:0/i-22:0) (PW375135)

Organism: Homo sapiens
Category: Metabolic

Reactions among these elements:
1. Dihydroxyacetone phosphate + NADH => Glycerol 3-phosphate + NAD; catalyst: Glycerol-3-phosphate dehydrogenase [NAD(+)], cytoplasmic (GPD1)

Proteins:
Glycerol-3-phosphate dehydrogenase [NAD(+)], cytoplasmic (GPD1, P21695); 1-Acyl-sn-glycerol-3-phosphate acyltransferase epsilon (AGPAT5, Q9NUQ2); Phosphatidate cytidylyltransferase 2 (CDS2, O95674); CDP-diacylglycerol--glycerol-3-phosphate 3-phosphatidyltransferase, mitochondrial (PGS1, Q32NB8); Phosphatidylglycerophosphatase and protein-tyrosine phosphatase 1 (PTPMT1, Q8WUK0); Cardiolipin synthase (CRLS1, Q9UJA2); Glycerol-3-phosphate acyltransferase

Genes in the diagram:
GPAM

Metabolites:
Anteisoheptadecanoyl-CoA; CDP-DG(i-16:0/a-17:0); CDP-DG(i-20:0/i-22:0); Coenzyme A; Cytidine monophosphate; Cytidine triphosphate; Dihydroxyacetone phosphate; Glycerol 3-phosphate; Hydrogen Ion; Isohexadecanoyl-CoA; NAD; NADH; PG(16:0/16:0); Phosphate; Pyrophosphate; Water

Summary:
Cardiolipin (CL) is an important component of the inner mitochondrial membrane where it constitutes about 20% of the total lipid composition. It is essential for the optimal function of numerous enzymes that are involved in mitochondrial energy metabolism (Wikipedia). Cardiolipin biosynthesis occurs mainly in the mitochondria, but there also exists an alternative synthesis route for CDP-diacylglycerol that takes place in the endoplasmic reticulum. This second route may supplement this pathway. All membrane-localized enzymes are coloured dark green in the image. First, dihydroxyacetone phosphate (or glycerone phosphate) from glycolysis is used by the cytosolic enzyme glycerol-3-phosphate dehydrogenase [NAD(+)] to synthesize sn-glycerol 3-phosphate. Second, the mitochondrial outer membrane enzyme glycerol-3-phosphate acyltransferase esterifies an acyl-group to the sn-1 position of sn-glycerol 3-phosphate to form 1-acyl-sn-glycerol 3-phosphate (lysophosphatidic acid or LPA). Third, the enzyme 1-acyl-sn-glycerol-3-phosphate acyltransferase converts LPA into phosphatidic acid (PA or 1,2-diacyl-sn-glycerol 3-phosphate) by esterifying an acyl-group to the sn-2 position of the glycerol backbone. PA is then transferred to the inner mitochondrial membrane to continue cardiolipin synthesis. Fourth, magnesium-dependent phosphatidate cytidylyltransferase catalyzes the conversion of PA into CDP-diacylglycerol. Fifth, CDP-diacylglycerol--glycerol-3-phosphate 3-phosphatidyltransferase synthesizes phosphatidylglycerophosphate (PGP). Sixth, phosphatidylglycerophosphatase and protein-tyrosine phosphatase dephosphorylates PGP to form phosphatidylglycerol (PG). Last, cardiolipin synthase catalyzes the synthesis of cardiolipin by transferring a phosphatidyl group from a second CDP-diacylglycerol to PG. It requires a divalent metal cation cofactor.

References:
PMID 16678169, PMID 21173190, PMID 22409430, PMID 18238778